One subsystem of AGORA2 Acinetobacter baumannii AB TG2030, a genome-scale metabolic model of Acinetobacter baumannii AB TG2030, version 2.01: 4 reactions and 9 genes.

reaction | equation | compartment | EC | gene rule | PMID
2,5-dioxopentanoate:NADP+ 5-oxidoreductase | 2,5-Dioxopentanoate + H2O + NADP+ <=> 2-Oxoglutarate + 2 H+ + NADPH | cytosol | 1.2.1.3, 1.2.1.26 | B776_RS0116435 or B776_RS0115875 or B776_RS0105950 or B776_RS18970 or B776_RS0117995 or B776_RS18990 | -
arabinose-5-phosphate isomerase | D-ribulose 5-phosphate(2-) <=> D-Arabinose 5-phosphate | cytosol | 5.3.1.13 | B776_RS0109240 | -
L-ribulose-5-phosphate 3-epimerase | L-Ribulose 5-phosphate <=> L-Xylulose 5-phosphate | cytosol | 5.1.3.22, 5.-.-.- | 1221279.3.2867_38.peg | -
D-Xylonate hydro-lyase | D-Xylonate => 2-Dehydro-3-deoxy-D-xylonate + H2O | cytosol | 4.2.1.82 | B776_RS0117765 | -

Genes: B776_RS0116435, B776_RS0115875, B776_RS0105950, B776_RS18970, B776_RS0117995, B776_RS18990, B776_RS0109240, 1221279.3.2867_38.peg, B776_RS0117765

Subsystem: Pentose and glucuronate interconversions